One subsystem of AGORA2 Campylobacter concisus 13826, a genome-scale metabolic model of Campylobacter concisus 13826, version 2.01: 115 reactions and 8 genes.

1. 2-methylpropionyl-ACPmalonyl-[acyl-carrier-protein] C-acyltransferase (decarboxylating), EC 2.3.1.41
   2-methylpropionyl-ACP,isobutyryl-ACP + H+ + Malonyl-[acyl-carrier protein] => 4-methyl-3-oxo-pentanoyl-ACP + acyl carrier protein + CO2  (cytosol)
   Genes: 6666666.58931.peg.454 and 6666666.58931.peg.1626
   MetaNetX MNXR47568

2. 4-methyl-3-oxo-pentanoyl-ACPNADP+ oxidoreductase, EC 1.1.1.100
   4-methyl-3-oxo-pentanoyl-ACP + H+ + NADPH <=> 4-methyl-3-hydroxy-pentanoyl-ACP + NADP+  (cytosol)
   Genes: 6666666.58931.peg.1120 or 6666666.58931.peg.1628
   MetaNetX MNXR27684

3. 4-methyl-3-hydroxy-pentanoyl-ACP hydro-lyase, EC 4.2.1.59
   4-methyl-3-hydroxy-pentanoyl-ACP => 4-methyl-trans-pent-2-enoyl-ACP + H2O  (cytosol)
   Genes: 6666666.58931.peg.1813
   MetaNetX MNXR27685

4. 4-methyl-trans-pent-2-enoyl-ACPNAD+ oxidoreductase (A-specific), EC 1.3.1.9
   4-methyl-trans-pent-2-enoyl-ACP + H+ + NADH => 4-methyl-pentanoyl-ACP + NAD+  (cytosol)
   Genes: 6666666.58931.peg.1581
   MetaNetX MNXR27719

5. 4-methyl-pentanoyl-ACPmalonyl-[acyl-carrier-protein] C-acyltransferase (decarboxylating), EC 2.3.1.41
   4-methyl-pentanoyl-ACP + H+ + Malonyl-[acyl-carrier protein] => 6-methyl-3-oxo-heptanoyl-ACP + acyl carrier protein + CO2  (cytosol)
   Genes: 6666666.58931.peg.454 and 6666666.58931.peg.1626
   MetaNetX MNXR47569

6. 6-methyl-3-oxo-heptanoyl-ACPNADP+ oxidoreductase, EC 1.1.1.100
   6-methyl-3-oxo-heptanoyl-ACP + H+ + NADPH <=> 6-methyl-3-hydroxy-heptanoyl-ACP + NADP+  (cytosol)
   Genes: 6666666.58931.peg.1120 or 6666666.58931.peg.1628
   MetaNetX MNXR27688

7. 6-methyl-3-hydroxy-heptanoyl-ACP hydro-lyase, EC 4.2.1.59
   6-methyl-3-hydroxy-heptanoyl-ACP => 6-methyl-trans-hept-2-enoyl-ACP + H2O  (cytosol)
   Genes: 6666666.58931.peg.1813
   MetaNetX MNXR27689

8. 6-methyl-trans-hept-2-enoyl-ACPNAD+ oxidoreductase (A-specific), EC 1.3.1.9
   6-methyl-trans-hept-2-enoyl-ACP + H+ + NADH => 6-methyl-heptanoyl-ACP + NAD+  (cytosol)
   Genes: 6666666.58931.peg.1581
   MetaNetX MNXR27720

9. 6-methyl-heptanoyl-ACPmalonyl-[acyl-carrier-protein] C-acyltransferase (decarboxylating), EC 2.3.1.41
   6-methyl-heptanoyl-ACP + H+ + Malonyl-[acyl-carrier protein] => 8-methyl-3-oxo-nonanoyl-ACP + acyl carrier protein + CO2  (cytosol)
   Genes: 6666666.58931.peg.454 and 6666666.58931.peg.1626
   MetaNetX MNXR47570

10. 8-methyl-3-oxo-nonanoyl-ACPNADP+ oxidoreductase, EC 1.1.1.100
   8-methyl-3-oxo-nonanoyl-ACP + H+ + NADPH <=> 8-methyl-3-hydroxy-nonanoyl-ACP + NADP+  (cytosol)
   Genes: 6666666.58931.peg.1120 or 6666666.58931.peg.1628
   MetaNetX MNXR27692

11. 8-methyl-3-hydroxy-nonanoyl-ACP hydro-lyase, EC 4.2.1.59
   8-methyl-3-hydroxy-nonanoyl-ACP => 8-methyl-trans-non-2-enoyl-ACP + H2O  (cytosol)
   Genes: 6666666.58931.peg.1813
   MetaNetX MNXR27693

12. 8-methyl-trans-non-2-enoyl-ACPNAD+ oxidoreductase (A-specific), EC 1.3.1.9
   8-methyl-trans-non-2-enoyl-ACP + H+ + NADH => 8-methyl-nonanoyl-ACP + NAD+  (cytosol)
   Genes: 6666666.58931.peg.1581
   MetaNetX MNXR27721

13. 8-methyl-nonanoyl-ACPmalonyl-[acyl-carrier-protein] C-acyltransferase (decarboxylating), EC 2.3.1.41
   8-methyl-nonanoyl-ACP + H+ + Malonyl-[acyl-carrier protein] => 10-methyl-3-oxo-undecanoyl-ACP + acyl carrier protein + CO2  (cytosol)
   Genes: 6666666.58931.peg.454 and 6666666.58931.peg.1626
   MetaNetX MNXR47571

14. 10-methyl-3-oxo-undecanoyl-ACPNADP+ oxidoreductase, EC 1.1.1.100
   10-methyl-3-oxo-undecanoyl-ACP + H+ + NADPH <=> 10-methyl-3-hydroxy-undecanoyl-ACP + NADP+  (cytosol)
   Genes: 6666666.58931.peg.1120 or 6666666.58931.peg.1628
   MetaNetX MNXR27696

15. 10-methyl-3-hydroxy-undecanoyl-ACP hydro-lyase, EC 4.2.1.59
   10-methyl-3-hydroxy-undecanoyl-ACP => 10-methyl-trans-undec-2-enoyl-ACP + H2O  (cytosol)
   Genes: 6666666.58931.peg.1813
   MetaNetX MNXR27697

16. 10-methyl-trans-undec-2-enoyl-ACPNAD+ oxidoreductase (A-specific), EC 1.3.1.9
   10-methyl-trans-undec-2-enoyl-ACP + H+ + NADH => 10-methyl-undecanoyl-ACP + NAD+  (cytosol)
   Genes: 6666666.58931.peg.1581
   MetaNetX MNXR27722

17. 10-methyl-undecanoyl-ACPmalonyl-[acyl-carrier-protein] C-acyltransferase (decarboxylating), EC 2.3.1.41
   10-methyl-undecanoyl-ACP + H+ + Malonyl-[acyl-carrier protein] => 12-methyl-3-oxo-tridecanoyl-ACP + acyl carrier protein + CO2  (cytosol)
   Genes: 6666666.58931.peg.454 and 6666666.58931.peg.1626
   MetaNetX MNXR47572

18. 12-methyl-3-oxo-tridecanoyl-ACPNADP+ oxidoreductase, EC 1.1.1.100
   12-methyl-3-oxo-tridecanoyl-ACP + H+ + NADPH <=> 12-methyl-3-hydroxy-tridecanoyl-ACP + NADP+  (cytosol)
   Genes: 6666666.58931.peg.1120 or 6666666.58931.peg.1628
   MetaNetX MNXR27700

19. 12-methyl-3-hydroxy-tridecanoyl-ACP hydro-lyase, EC 4.2.1.59
   12-methyl-3-hydroxy-tridecanoyl-ACP => 12-methyl-trans-tridec-2-enoyl-ACP + H2O  (cytosol)
   Genes: 6666666.58931.peg.1813
   MetaNetX MNXR27701

20. 12-methyl-trans-tridec-2-enoyl-ACPNAD+ oxidoreductase (A-specific), EC 1.3.1.9
   12-methyl-trans-tridec-2-enoyl-ACP + H+ + NADH => 12-methyl-tridecanoyl-ACP + NAD+  (cytosol)
   Genes: 6666666.58931.peg.1581
   MetaNetX MNXR27723

21. 12-methyl-tridecanoyl-ACPmalonyl-[acyl-carrier-protein] C-acyltransferase (decarboxylating), EC 2.3.1.41
   12-methyl-tridecanoyl-ACP + H+ + Malonyl-[acyl-carrier protein] => 14-methyl-3-oxo-pentadecanoyl-ACP + acyl carrier protein + CO2  (cytosol)
   Genes: 6666666.58931.peg.454 and 6666666.58931.peg.1626
   MetaNetX MNXR47573

22. 14-methyl-3-oxo-pentadecanoyl-ACPNADP+ oxidoreductase, EC 1.1.1.100
   14-methyl-3-oxo-pentadecanoyl-ACP + H+ + NADPH <=> 14-methyl-3-hydroxy-pentadecanoyl-ACP + NADP+  (cytosol)
   Genes: 6666666.58931.peg.1120 or 6666666.58931.peg.1628
   MetaNetX MNXR27704

23. 14-methyl-3-hydroxy-pentadecanoyl-ACP hydro-lyase, EC 4.2.1.59
   14-methyl-3-hydroxy-pentadecanoyl-ACP => 14-methyl-trans-pentadec-2-enoyl-ACP + H2O  (cytosol)
   Genes: 6666666.58931.peg.1813
   MetaNetX MNXR27705

24. 14-methyl-trans-pentadec-2-enoyl-ACPNAD+ oxidoreductase (A-specific), EC 1.3.1.9
   14-methyl-trans-pentadec-2-enoyl-ACP + H+ + NADH => 14-methyl-pentadecanoyl-ACP + NAD+  (cytosol)
   Genes: 6666666.58931.peg.1581
   MetaNetX MNXR27724

25. 3-methylbutanoyl-ACPmalonyl-[acyl-carrier-protein] C-acyltransferase (decarboxylating), EC 2.3.1.41
   3-methylbutanoyl-ACP,isovaleryl-ACP + H+ + Malonyl-[acyl-carrier protein] => 5-methyl-3-oxo-hexanoyl-ACP + acyl carrier protein + CO2  (cytosol)
   Genes: 6666666.58931.peg.454 and 6666666.58931.peg.1626
   MetaNetX MNXR47561

26. 5-methyl-3-oxo-hexanoyl-ACPNADP+ oxidoreductase, EC 1.1.1.100
   5-methyl-3-oxo-hexanoyl-ACP + H+ + NADPH <=> 5-methyl-3-hydroxy-hexanoyl-ACP + NADP+  (cytosol)
   Genes: 6666666.58931.peg.1120 or 6666666.58931.peg.1628
   MetaNetX MNXR27659

27. 5-methyl-3-hydroxy-hexanoyl-ACP hydro-lyase, EC 4.2.1.59
   5-methyl-3-hydroxy-hexanoyl-ACP => 5-methyl-trans-hex-2-enoyl-ACP + H2O  (cytosol)
   Genes: 6666666.58931.peg.1813
   MetaNetX MNXR27660

28. 5-methyl-trans-hex-2-enoyl-ACPNAD+ oxidoreductase (A-specific), EC 1.3.1.9
   5-methyl-trans-hex-2-enoyl-ACP + H+ + NADH => 5-methyl-hexanoyl-ACP + NAD+  (cytosol)
   Genes: 6666666.58931.peg.1581
   MetaNetX MNXR27713

29. 5-methyl-hexanoyl-ACPmalonyl-[acyl-carrier-protein] C-acyltransferase (decarboxylating), EC 2.3.1.41
   5-methyl-hexanoyl-ACP + H+ + Malonyl-[acyl-carrier protein] => 7-methyl-3-oxo-octanoyl-ACP + acyl carrier protein + CO2  (cytosol)
   Genes: 6666666.58931.peg.454 and 6666666.58931.peg.1626
   MetaNetX MNXR47562

30. 7-methyl-3-oxo-octanoyl-ACPNADP+ oxidoreductase, EC 1.1.1.100
   7-methyl-3-oxo-octanoyl-ACP + H+ + NADPH <=> 7-methyl-3-hydroxy-octanoyl-ACP + NADP+  (cytosol)
   Genes: 6666666.58931.peg.1120 or 6666666.58931.peg.1628
   MetaNetX MNXR27663

31. 7-methyl-3-hydroxy-octanoyl-ACP hydro-lyase, EC 4.2.1.59
   7-methyl-3-hydroxy-octanoyl-ACP => 7-methyl-trans-oct-2-enoyl-ACP + H2O  (cytosol)
   Genes: 6666666.58931.peg.1813
   MetaNetX MNXR27664

32. 7-methyl-trans-oct-2-enoyl-ACPNAD+ oxidoreductase (A-specific), EC 1.3.1.9
   7-methyl-trans-oct-2-enoyl-ACP + H+ + NADH => 7-methyl-octanoyl-ACP + NAD+  (cytosol)
   Genes: 6666666.58931.peg.1581
   MetaNetX MNXR27714

33. 7-methyl-octanoyl-ACPmalonyl-[acyl-carrier-protein] C-acyltransferase (decarboxylating), EC 2.3.1.41
   7-methyl-octanoyl-ACP + H+ + Malonyl-[acyl-carrier protein] => 9-methyl-3-oxo-decanoyl-ACP + acyl carrier protein + CO2  (cytosol)
   Genes: 6666666.58931.peg.454 and 6666666.58931.peg.1626
   MetaNetX MNXR47563

34. 9-methyl-3-oxo-decanoyl-ACPNADP+ oxidoreductase, EC 1.1.1.100
   9-methyl-3-oxo-decanoyl-ACP + H+ + NADPH <=> 9-methyl-3-hydroxy-decanoyl-ACP + NADP+  (cytosol)
   Genes: 6666666.58931.peg.1120 or 6666666.58931.peg.1628
   MetaNetX MNXR27667

35. 9-methyl-3-hydroxy-decanoyl-ACP hydro-lyase, EC 4.2.1.59
   9-methyl-3-hydroxy-decanoyl-ACP => 9-methyl-trans-dec-2-enoyl-ACP + H2O  (cytosol)
   Genes: 6666666.58931.peg.1813
   MetaNetX MNXR27668

36. 9-methyl-trans-dec-2-enoyl-ACPNAD+ oxidoreductase (A-specific), EC 1.3.1.9
   9-methyl-trans-dec-2-enoyl-ACP + H+ + NADH => 9-methyl-decanoyl-ACP + NAD+  (cytosol)
   Genes: 6666666.58931.peg.1581
   MetaNetX MNXR27715

37. 9-methyl-decanoyl-ACPmalonyl-[acyl-carrier-protein] C-acyltransferase (decarboxylating), EC 2.3.1.41
   9-methyl-decanoyl-ACP + H+ + Malonyl-[acyl-carrier protein] => 11-methyl-3-oxo-dodecanoyl-ACP + acyl carrier protein + CO2  (cytosol)
   Genes: 6666666.58931.peg.454 and 6666666.58931.peg.1626
   MetaNetX MNXR47564

38. 11-methyl-3-oxo-dodecanoyl-ACPNADP+ oxidoreductase, EC 1.1.1.100
   11-methyl-3-oxo-dodecanoyl-ACP + H+ + NADPH <=> 11-methyl-3-hydroxy-dodecanoyl-ACP + NADP+  (cytosol)
   Genes: 6666666.58931.peg.1120 or 6666666.58931.peg.1628
   MetaNetX MNXR27671

39. 11-methyl-3-hydroxy-dodecanoyl-ACP hydro-lyase, EC 4.2.1.59
   11-methyl-3-hydroxy-dodecanoyl-ACP => 11-methyl-trans-dodec-2-enoyl-ACP + H2O  (cytosol)
   Genes: 6666666.58931.peg.1813
   MetaNetX MNXR27672

40. 11-methyl-trans-dodec-2-enoyl-ACPNAD+ oxidoreductase (A-specific), EC 1.3.1.9
   11-methyl-trans-dodec-2-enoyl-ACP + H+ + NADH => 11-methyl-dodecanoyl-ACP + NAD+  (cytosol)
   Genes: 6666666.58931.peg.1581
   MetaNetX MNXR27716

41. 11-methyl-dodecanoyl-ACPmalonyl-[acyl-carrier-protein] C-acyltransferase (decarboxylating), EC 2.3.1.41
   11-methyl-dodecanoyl-ACP + H+ + Malonyl-[acyl-carrier protein] => 13-methyl-3-oxo-tetra-decanoyl-ACP + acyl carrier protein + CO2  (cytosol)
   Genes: 6666666.58931.peg.454 and 6666666.58931.peg.1626
   MetaNetX MNXR47565

42. 13-methyl-3-oxo-tetra-decanoyl-ACPNADP+ oxidoreductase, EC 1.1.1.100
   13-methyl-3-oxo-tetra-decanoyl-ACP + H+ + NADPH <=> 13-methyl-3-hydroxy-tetra-decanoyl-ACP + NADP+  (cytosol)
   Genes: 6666666.58931.peg.1120 or 6666666.58931.peg.1628
   MetaNetX MNXR27675

43. 13-methyl-3-hydroxy-tetra-decanoyl-ACP hydro-lyase, EC 4.2.1.59
   13-methyl-3-hydroxy-tetra-decanoyl-ACP => 13-methyl-trans-tetra-dec-2-enoyl-ACP + H2O  (cytosol)
   Genes: 6666666.58931.peg.1813
   MetaNetX MNXR27676

44. 13-methyl-trans-tetra-dec-2-enoyl-ACPNAD+ oxidoreductase (A-specific), EC 1.3.1.9
   13-methyl-trans-tetra-dec-2-enoyl-ACP + H+ + NADH => 13-methyl-tetra-decanoyl-ACP + NAD+  (cytosol)
   Genes: 6666666.58931.peg.1581
   MetaNetX MNXR27717

45. 13-methyl-tetra-decanoyl-ACPmalonyl-[acyl-carrier-protein] C-acyltransferase (decarboxylating), EC 2.3.1.41
   13-methyl-tetra-decanoyl-ACP + H+ + Malonyl-[acyl-carrier protein] => 15-methyl-3-oxo-hexa-decanoyl-ACP + acyl carrier protein + CO2  (cytosol)
   Genes: 6666666.58931.peg.454 and 6666666.58931.peg.1626
   MetaNetX MNXR47566

46. 15-methyl-3-oxo-hexa-decanoyl-ACPNADP+ oxidoreductase, EC 1.1.1.100
   15-methyl-3-oxo-hexa-decanoyl-ACP + H+ + NADPH <=> 15-methyl-3-hydroxy-hexa-decanoyl-ACP + NADP+  (cytosol)
   Genes: 6666666.58931.peg.1120 or 6666666.58931.peg.1628
   MetaNetX MNXR27679

47. 15-methyl-3-hydroxy-hexa-decanoyl-ACP hydro-lyase, EC 4.2.1.59
   15-methyl-3-hydroxy-hexa-decanoyl-ACP => 15-methyl-trans-hexa-dec-2-enoyl-ACP + H2O  (cytosol)
   Genes: 6666666.58931.peg.1813
   MetaNetX MNXR27680

48. 15-methyl-trans-hexa-dec-2-enoyl-ACPNAD+ oxidoreductase (A-specific), EC 1.3.1.9
   15-methyl-trans-hexa-dec-2-enoyl-ACP + H+ + NADH => 15-methyl-hexa-decanoyl-ACP + NAD+  (cytosol)
   Genes: 6666666.58931.peg.1581
   MetaNetX MNXR27718

49. 4-methyl-3-oxo-hexanoyl-ACPmalonyl-[acyl-carrier-protein] C-acyltransferase (decarboxylating), EC 2.3.1.41
   2-methylbutanoyl-ACP,2-methylbutyryl-ACP + H+ + Malonyl-[acyl-carrier protein] => 4-methyl-3-oxo-hexanoyl-ACP + acyl carrier protein + CO2  (cytosol)
   Genes: 6666666.58931.peg.454 and 6666666.58931.peg.1626
   MetaNetX MNXR47554

50. 4-methyl-3-oxo-hexanoyl-ACPNADP+ oxidoreductase, EC 1.1.1.100
   4-methyl-3-oxo-hexanoyl-ACP + H+ + NADPH <=> 4-methyl-3-hydroxy-hexanoyl-ACP + NADP+  (cytosol)
   Genes: 6666666.58931.peg.1120 or 6666666.58931.peg.1628
   MetaNetX MNXR27634

51. 4-methyl-3-hydroxy-hexanoyl-ACP hydro-lyase, EC 4.2.1.59
   4-methyl-3-hydroxy-hexanoyl-ACP => 4-methyl-trans-hex-2-enoyl-ACP + H2O  (cytosol)
   Genes: 6666666.58931.peg.1813
   MetaNetX MNXR27635

52. 4-methyl-trans-hex-2-enoyl-ACPNAD+ oxidoreductase (A-specific), EC 1.3.1.9
   4-methyl-trans-hex-2-enoyl-ACP + H+ + NADH => 4-methyl-hexanoyl-ACP + NAD+  (cytosol)
   Genes: 6666666.58931.peg.1581
   MetaNetX MNXR27707

53. 4-methyl-hexanoyl-ACPmalonyl-[acyl-carrier-protein] C-acyltransferase (decarboxylating), EC 2.3.1.41
   4-methyl-hexanoyl-ACP + H+ + Malonyl-[acyl-carrier protein] => 6-methyl-3-oxo-octanoyl-ACP + acyl carrier protein + CO2  (cytosol)
   Genes: 6666666.58931.peg.454 and 6666666.58931.peg.1626
   MetaNetX MNXR47555

54. 6-methyl-3-oxo-octanoyl-ACPNADP+ oxidoreductase, EC 1.1.1.100
   6-methyl-3-oxo-octanoyl-ACP + H+ + NADPH <=> 6-methyl-3-hydroxy-octanoyl-ACP + NADP+  (cytosol)
   Genes: 6666666.58931.peg.1120 or 6666666.58931.peg.1628
   MetaNetX MNXR27638

55. 6-methyl-3-hydroxy-octanoyl-ACP hydro-lyase, EC 4.2.1.59
   6-methyl-3-hydroxy-octanoyl-ACP => 6-methyl-trans-oct-2-enoyl-ACP + H2O  (cytosol)
   Genes: 6666666.58931.peg.1813
   MetaNetX MNXR27639

56. 6-methyl-trans-oct-2-enoyl-ACPNAD+ oxidoreductase (A-specific), EC 1.3.1.9
   6-methyl-trans-oct-2-enoyl-ACP + H+ + NADH => 6-methyl-octanoyl-ACP + NAD+  (cytosol)
   Genes: 6666666.58931.peg.1581
   MetaNetX MNXR27708

57. 6-methyl-octanoyl-ACPmalonyl-[acyl-carrier-protein] C-acyltransferase (decarboxylating), EC 2.3.1.41
   6-methyl-octanoyl-ACP + H+ + Malonyl-[acyl-carrier protein] => 8-methyl-3-oxo-decanoyl-ACP + acyl carrier protein + CO2  (cytosol)
   Genes: 6666666.58931.peg.454 and 6666666.58931.peg.1626
   MetaNetX MNXR47556

58. 8-methyl-3-oxo-decanoyl-ACPNADP+ oxidoreductase, EC 1.1.1.100
   8-methyl-3-oxo-decanoyl-ACP + H+ + NADPH <=> 8-methyl-3-hydroxy-decanoyl-ACP + NADP+  (cytosol)
   Genes: 6666666.58931.peg.1120 or 6666666.58931.peg.1628
   MetaNetX MNXR27642

59. 8-methyl-3-hydroxy-decanoyl-ACP hydro-lyase, EC 4.2.1.59
   8-methyl-3-hydroxy-decanoyl-ACP => 8-methyl-trans-dec-2-enoyl-ACP + H2O  (cytosol)
   Genes: 6666666.58931.peg.1813
   MetaNetX MNXR27643

60. 8-methyl-trans-dec-2-enoyl-ACPNAD+ oxidoreductase (A-specific), EC 1.3.1.9
   8-methyl-trans-dec-2-enoyl-ACP + H+ + NADH => 8-methyl-decanoyl-ACP + NAD+  (cytosol)
   Genes: 6666666.58931.peg.1581
   MetaNetX MNXR27709

61. 8-methyl-decanoyl-ACPmalonyl-[acyl-carrier-protein] C-acyltransferase (decarboxylating), EC 2.3.1.41
   8-methyl-decanoyl-ACP + H+ + Malonyl-[acyl-carrier protein] => 10-methyl-3-oxo-dodecanoyl-ACP + acyl carrier protein + CO2  (cytosol)
   Genes: 6666666.58931.peg.454 and 6666666.58931.peg.1626
   MetaNetX MNXR47557

62. 10-methyl-3-oxo-dodecanoyl-ACPNADP+ oxidoreductase, EC 1.1.1.100
   10-methyl-3-oxo-dodecanoyl-ACP + H+ + NADPH <=> 10-methyl-3-hydroxy-dodecanoyl-ACP + NADP+  (cytosol)
   Genes: 6666666.58931.peg.1120 or 6666666.58931.peg.1628
   MetaNetX MNXR27646

63. 10-methyl-3-hydroxy-dodecanoyl-ACP hydro-lyase, EC 4.2.1.59
   10-methyl-3-hydroxy-dodecanoyl-ACP => 10-methyl-trans-dodec-2-enoyl-ACP + H2O  (cytosol)
   Genes: 6666666.58931.peg.1813
   MetaNetX MNXR27647

64. 10-methyl-trans-dodec-2-enoyl-ACPNAD+ oxidoreductase (A-specific), EC 1.3.1.9
   10-methyl-trans-dodec-2-enoyl-ACP + H+ + NADH => 10-methyl-dodecanoyl-ACP + NAD+  (cytosol)
   Genes: 6666666.58931.peg.1581
   MetaNetX MNXR27710

65. 10-methyl-dodecanoyl-ACPmalonyl-[acyl-carrier-protein] C-acyltransferase (decarboxylating), EC 2.3.1.41
   10-methyl-dodecanoyl-ACP + H+ + Malonyl-[acyl-carrier protein] => 12-methyl-3-oxo-tetra-decanoyl-ACP + acyl carrier protein + CO2  (cytosol)
   Genes: 6666666.58931.peg.454 and 6666666.58931.peg.1626
   MetaNetX MNXR47558

66. 12-methyl-3-oxo-tetra-decanoyl-ACPNADP+ oxidoreductase, EC 1.1.1.100
   12-methyl-3-oxo-tetra-decanoyl-ACP + H+ + NADPH <=> 12-methyl-3-hydroxy-tetra-decanoyl-ACP + NADP+  (cytosol)
   Genes: 6666666.58931.peg.1120 or 6666666.58931.peg.1628
   MetaNetX MNXR27650

67. 12-methyl-3-hydroxy-tetra-decanoyl-ACP hydro-lyase, EC 4.2.1.59
   12-methyl-3-hydroxy-tetra-decanoyl-ACP => 12-methyl-trans-tetra-dec-2-enoyl-ACP + H2O  (cytosol)
   Genes: 6666666.58931.peg.1813
   MetaNetX MNXR27651

68. 12-methyl-trans-tetra-dec-2-enoyl-ACPNAD+ oxidoreductase (A-specific), EC 1.3.1.9
   12-methyl-trans-tetra-dec-2-enoyl-ACP + H+ + NADH => 12-methyl-tetra-decanoyl-ACP + NAD+  (cytosol)
   Genes: 6666666.58931.peg.1581
   MetaNetX MNXR27711

69. 12-methyl-tetra-decanoyl-ACPmalonyl-[acyl-carrier-protein] C-acyltransferase (decarboxylating), EC 2.3.1.41
   12-methyl-tetra-decanoyl-ACP + H+ + Malonyl-[acyl-carrier protein] => 14-methyl-3-oxo-hexa-decanoyl-ACP + acyl carrier protein + CO2  (cytosol)
   Genes: 6666666.58931.peg.454 and 6666666.58931.peg.1626
   MetaNetX MNXR47559

70. 14-methyl-3-oxo-hexa-decanoyl-ACPNADP+ oxidoreductase, EC 1.1.1.100
   14-methyl-3-oxo-hexa-decanoyl-ACP + H+ + NADPH <=> 14-methyl-3-hydroxy-hexa-decanoyl-ACP + NADP+  (cytosol)
   Genes: 6666666.58931.peg.1120 or 6666666.58931.peg.1628
   MetaNetX MNXR27654

71. 14-methyl-3-hydroxy-hexa-decanoyl-ACP hydro-lyase, EC 4.2.1.59
   14-methyl-3-hydroxy-hexa-decanoyl-ACP => 14-methyl-trans-hexa-dec-2-enoyl-ACP + H2O  (cytosol)
   Genes: 6666666.58931.peg.1813
   MetaNetX MNXR27655

72. 14-methyl-trans-hexa-dec-2-enoyl-ACPNAD+ oxidoreductase (A-specific), EC 1.3.1.9
   14-methyl-trans-hexa-dec-2-enoyl-ACP + H+ + NADH => 14-methyl-hexa-decanoyl-ACP + NAD+  (cytosol)
   Genes: 6666666.58931.peg.1581
   MetaNetX MNXR27712

73. fatty-acid--CoA ligase (tetradecanoate)
   ATP + CoA + tetradecanoate (n-C14:0) <=> AMP + Diphosphate + Tetradecanoyl-CoA (n-C14:0CoA)  (cytosol)
   Genes: 6666666.58931.peg.286 or 6666666.58931.peg.121
   MetaNetX MNXR99145

74. C160 Fatty Acid Activation, EC 6.2.1.3
   ATP + CoA + Hexadecanoate (n-C16:0) => AMP + Palmitoyl-CoA (n-C16:0CoA) + Diphosphate  (cytosol)
   Genes: 6666666.58931.peg.286 or 6666666.58931.peg.121

75. Fatty-Acid- Coenzyme A Ligase (Hexadecenoate)
   ATP + CoA + Hexadecenoate (n-C16:1) <=> AMP + Hexadecenoyl-CoA (n-C16:1CoA) + Diphosphate  (cytosol)
   Genes: 6666666.58931.peg.286 or 6666666.58931.peg.121
   MetaNetX MNXR99156

76. C180 Fatty Acid Activation, EC 6.2.1.3
   ATP + CoA + octadecanoate (n-C18:0) => AMP + Diphosphate + Stearoyl-CoA (n-C18:0CoA)  (cytosol)
   Genes: 6666666.58931.peg.286 or 6666666.58931.peg.121

77. C181 Fatty Acid Activation, EC 6.2.1.3
   ATP + CoA + octadecenoate (n-C18:1) => AMP + Octadecenoyl-CoA (n-C18:1CoA) + Diphosphate  (cytosol)
   Genes: 6666666.58931.peg.286 or 6666666.58931.peg.121

78. fatty-acid--CoA ligase (ANTEISO15), EC 6.2.1.3
   ATP + CoA + Fatty acid (Anteiso-C15:0) <=> fa4coa,Anteiso-C15:0 CoA Anteisopentadecanoyl-CoA + AMP + Diphosphate  (cytosol)
   Genes: 6666666.58931.peg.286 or 6666666.58931.peg.121
   MetaNetX MNXR27602

79. fatty-acid--CoA ligase (ANTEISO17), EC 6.2.1.3
   ATP + CoA + Fatty acid (Anteiso-C17:0) <=> fa12coa,Anteiso-C17:0 CoA Anteisoheptadecanoyl-CoA + AMP + Diphosphate  (cytosol)
   Genes: 6666666.58931.peg.286 or 6666666.58931.peg.121
   MetaNetX MNXR27605

80. fatty-acid--CoA ligase (ISO14), EC 6.2.1.3
   ATP + CoA + Fatty acid (Iso-C14:0) <=> AMP + fa1coa,Iso-C14:0 CoA Isotetradecanoyl-CoA + Diphosphate  (cytosol)
   Genes: 6666666.58931.peg.286 or 6666666.58931.peg.121
   MetaNetX MNXR27601

81. fatty-acid--CoA ligase (ISO15), EC 6.2.1.3
   ATP + CoA + Fatty acid (Iso-C15:0) <=> AMP + fa3coa,Iso-C15:0 CoA Isopentadecanoyl-CoA + Diphosphate  (cytosol)
   Genes: 6666666.58931.peg.286 or 6666666.58931.peg.121
   MetaNetX MNXR27603

82. fatty-acid--CoA ligase (ISO16), EC 6.2.1.3
   ATP + CoA + Fatty acid (iso-C16:0) <=> AMP + fa6coa,Iso-C16:0 CoA Isohexadecanoyl-CoA + Diphosphate  (cytosol)
   Genes: 6666666.58931.peg.286 or 6666666.58931.peg.121
   MetaNetX MNXR27604

83. fatty-acid--CoA ligase (ISO17), EC 6.2.1.3
   ATP + CoA + Fatty acid (Iso-C17:0) <=> AMP + fa11coa, Iso-C17:0 CoA Isoheptadecanoyl-CoA + Diphosphate  (cytosol)
   Genes: 6666666.58931.peg.286 or 6666666.58931.peg.121
   MetaNetX MNXR27606

84. beta-ketoacyl-ACP synthase, EC 2.3.1.41
   Acetyl-ACP + H+ + Malonyl-[acyl-carrier protein] => acyl carrier protein + Acetoacetyl-ACP + CO2  (cytosol)
   Genes: 6666666.58931.peg.454 and 6666666.58931.peg.1626
   MetaNetX MNXR83172

85. 3-oxoacyl-[acyl-carrier-protein] reductase (n-C4:0), EC 1.1.1.100
   Acetoacetyl-ACP + H+ + NADPH <=> (3R)-3-Hydroxyacyl-[acyl-carrier protein] + NADP+  (cytosol)
   Genes: 6666666.58931.peg.1120 or 6666666.58931.peg.1628
   MetaNetX MNXR74285

86. 3-hydroxyacyl-[acyl-carrier-protein] dehydratase (n-C4:0), EC 4.2.1.59
   (3R)-3-Hydroxyacyl-[acyl-carrier protein] => But-2-enoyl-[acyl-carrier protein] + H2O  (cytosol)
   Genes: 6666666.58931.peg.1813
   MetaNetX MNXR71008

87. enoyl-[acyl-carrier-protein] reductase (NADH) (n-C4:0), EC 1.3.1.9
   But-2-enoyl-[acyl-carrier protein] + H+ + NADH => Butyryl-ACP (n-C4:0ACP) + NAD+  (cytosol)
   Genes: 6666666.58931.peg.1581

88. 3-oxoacyl-[acyl-carrier-protein] synthase (n-C6:0), EC 2.3.1.41
   Butyryl-ACP (n-C4:0ACP) + H+ + Malonyl-[acyl-carrier protein] => 3-Oxohexanoyl-[acyl-carrier protein] + acyl carrier protein + CO2  (cytosol)
   Genes: 6666666.58931.peg.454 and 6666666.58931.peg.1626
   MetaNetX MNXR81385

89. 3-oxoacyl-[acyl-carrier-protein] reductase (n-C6:0), EC 1.1.1.100
   3-Oxohexanoyl-[acyl-carrier protein] + H+ + NADPH <=> (R)-3-Hydroxyhexanoyl-[acyl-carrier protein] + NADP+  (cytosol)
   Genes: 6666666.58931.peg.1120 or 6666666.58931.peg.1628
   MetaNetX MNXR68190

90. 3-hydroxyacyl-[acyl-carrier-protein] dehydratase (n-C6:0), EC 4.2.1.59
   (R)-3-Hydroxyhexanoyl-[acyl-carrier protein] => H2O + trans-Hex-2-enoyl-[acyl-carrier protein]  (cytosol)
   Genes: 6666666.58931.peg.1813
   MetaNetX MNXR68177

91. enoyl-[acyl-carrier-protein] reductase (NADH) (n-C6:0), EC 1.3.1.9
   H+ + NADH + trans-Hex-2-enoyl-[acyl-carrier protein] => Hexanoyl-ACP (n-C6:0ACP) + NAD+  (cytosol)
   Genes: 6666666.58931.peg.1581
   MetaNetX MNXR68780

92. 3-oxoacyl-[acyl-carrier-protein] synthase (n-C8:0), EC 2.3.1.41
   H+ + Hexanoyl-ACP (n-C6:0ACP) + Malonyl-[acyl-carrier protein] => 3-Oxooctanoyl-[acyl-carrier protein] + acyl carrier protein + CO2  (cytosol)
   Genes: 6666666.58931.peg.454 and 6666666.58931.peg.1626
   MetaNetX MNXR81386

93. 3-oxoacyl-[acyl-carrier-protein] reductase (n-C8:0), EC 1.1.1.100
   3-Oxooctanoyl-[acyl-carrier protein] + H+ + NADPH <=> (R)-3-Hydroxyoctanoyl-[acyl-carrier protein] + NADP+  (cytosol)
   Genes: 6666666.58931.peg.1120 or 6666666.58931.peg.1628
   MetaNetX MNXR68191

94. 3-hydroxyacyl-[acyl-carrier-protein] dehydratase (n-C8:0), EC 4.2.1.59
   (R)-3-Hydroxyoctanoyl-[acyl-carrier protein] => H2O + trans-Oct-2-enoyl-[acyl-carrier protein]  (cytosol)
   Genes: 6666666.58931.peg.1813
   MetaNetX MNXR68178

95. enoyl-[acyl-carrier-protein] reductase (NADH) (n-C8:0), EC 1.3.1.9
   H+ + NADH + trans-Oct-2-enoyl-[acyl-carrier protein] => NAD+ + Octanoyl-ACP (n-C8:0ACP)  (cytosol)
   Genes: 6666666.58931.peg.1581
   MetaNetX MNXR68782

96. 3-oxoacyl-[acyl-carrier-protein] synthase (n-C10:0), EC 2.3.1.41
   H+ + Malonyl-[acyl-carrier protein] + Octanoyl-ACP (n-C8:0ACP) => 3-Oxodecanoyl-[acyl-carrier protein] + acyl carrier protein + CO2  (cytosol)
   Genes: 6666666.58931.peg.454 and 6666666.58931.peg.1626
   MetaNetX MNXR81380

97. 3-oxoacyl-[acyl-carrier-protein] reductase (n-C10:0), EC 1.1.1.100
   3-Oxodecanoyl-[acyl-carrier protein] + H+ + NADPH <=> (R)-3-Hydroxydecanoyl-[acyl-carrier protein] + NADP+  (cytosol)
   Genes: 6666666.58931.peg.1120 or 6666666.58931.peg.1628
   MetaNetX MNXR68183

98. 3-hydroxyacyl-[acyl-carrier-protein] dehydratase (n-C10:0), EC 4.2.1.59
   (R)-3-Hydroxydecanoyl-[acyl-carrier protein] => H2O + trans-Dec-2-enoyl-[acyl-carrier protein]  (cytosol)
   Genes: 6666666.58931.peg.1813
   MetaNetX MNXR68167

99. enoyl-[acyl-carrier-protein] reductase (NADH) (n-C10:0), EC 1.3.1.9
   H+ + NADH + trans-Dec-2-enoyl-[acyl-carrier protein] => Decanoyl-ACP (n-C10:0ACP) + NAD+  (cytosol)
   Genes: 6666666.58931.peg.1581
   MetaNetX MNXR68768

100. 3-oxoacyl-[acyl-carrier-protein] synthase (n-C12:0), EC 2.3.1.41
   Decanoyl-ACP (n-C10:0ACP) + H+ + Malonyl-[acyl-carrier protein] => 3-Oxododecanoyl-[acyl-carrier protein] + acyl carrier protein + CO2  (cytosol)
   Genes: 6666666.58931.peg.454 and 6666666.58931.peg.1626
   MetaNetX MNXR81381

101. 3-oxoacyl-[acyl-carrier-protein] reductase (n-C12:0), EC 1.1.1.100
   3-Oxododecanoyl-[acyl-carrier protein] + H+ + NADPH <=> (R)-3-Hydroxydodecanoyl-[acyl-carrier protein] + NADP+  (cytosol)
   Genes: 6666666.58931.peg.1120 or 6666666.58931.peg.1628
   MetaNetX MNXR68184

102. 3-hydroxyacyl-[acyl-carrier-protein] dehydratase (n-C12:0), EC 4.2.1.59
   (R)-3-Hydroxydodecanoyl-[acyl-carrier protein] => H2O + trans-Dodec-2-enoyl-[acyl-carrier protein]  (cytosol)
   Genes: 6666666.58931.peg.1813
   MetaNetX MNXR68168

103. enoyl-[acyl-carrier-protein] reductase (NADH) (n-C12:0), EC 1.3.1.9
   H+ + NADH + trans-Dodec-2-enoyl-[acyl-carrier protein] => Dodecanoyl-ACP (n-C12:0ACP) + NAD+  (cytosol)
   Genes: 6666666.58931.peg.1581
   MetaNetX MNXR68770

104. 3-oxoacyl-[acyl-carrier-protein] synthase (n-C14:0), EC 2.3.1.41
   Dodecanoyl-ACP (n-C12:0ACP) + H+ + Malonyl-[acyl-carrier protein] => 3-Oxotetradecanoyl-[acyl-carrier protein] + acyl carrier protein + CO2  (cytosol)
   Genes: 6666666.58931.peg.454 and 6666666.58931.peg.1626
   MetaNetX MNXR81382

105. 3-oxoacyl-[acyl-carrier-protein] reductase (n-C14:0), EC 1.1.1.100
   3-Oxotetradecanoyl-[acyl-carrier protein] + H+ + NADPH <=> (R)-3-Hydroxytetradecanoyl-[acyl-carrier protein] + NADP+  (cytosol)
   Genes: 6666666.58931.peg.1120 or 6666666.58931.peg.1628
   MetaNetX MNXR68185

106. 3-hydroxyacyl-[acyl-carrier-protein] dehydratase (n-C14:0), EC 4.2.1.59
   (R)-3-Hydroxytetradecanoyl-[acyl-carrier protein] => H2O + trans-Tetradec-2-enoyl-[acyl-carrier protein]  (cytosol)
   Genes: 6666666.58931.peg.1813
   MetaNetX MNXR68170

107. enoyl-[acyl-carrier-protein] reductase (NADH) (n-C14:0), EC 1.3.1.9
   H+ + NADH + trans-Tetradec-2-enoyl-[acyl-carrier protein] => Myristoyl-ACP (n-C14:0ACP) + NAD+  (cytosol)
   Genes: 6666666.58931.peg.1581
   MetaNetX MNXR68773

108. 3-oxoacyl-[acyl-carrier-protein] synthase (n-C16:0), EC 2.3.1.41
   H+ + Malonyl-[acyl-carrier protein] + Myristoyl-ACP (n-C14:0ACP) => 3-Oxohexadecanoyl-[acyl-carrier protein] + acyl carrier protein + CO2  (cytosol)
   Genes: 6666666.58931.peg.454 and 6666666.58931.peg.1626
   MetaNetX MNXR81383

109. 3-oxoacyl-[acyl-carrier-protein] reductase (n-C16:0), EC 1.1.1.100
   3-Oxohexadecanoyl-[acyl-carrier protein] + H+ + NADPH <=> R-3-hydroxypalmitoyl-[acyl-carrier protein] + NADP+  (cytosol)
   Genes: 6666666.58931.peg.1120 or 6666666.58931.peg.1628
   MetaNetX MNXR68186

110. 3-hydroxyacyl-[acyl-carrier-protein] dehydratase (n-C16:0), EC 4.2.1.59
   R-3-hydroxypalmitoyl-[acyl-carrier protein] => H2O + trans-Hexadec-2-enoyl-[acyl-carrier protein]  (cytosol)
   Genes: 6666666.58931.peg.1813
   MetaNetX MNXR68172

111. enoyl-[acyl-carrier-protein] reductase (NADH) (n-C16:0), EC 1.3.1.9
   H+ + NADH + trans-Hexadec-2-enoyl-[acyl-carrier protein] => NAD+ + Palmitoyl-ACP (n-C16:0ACP)  (cytosol)
   Genes: 6666666.58931.peg.1581
   MetaNetX MNXR74372

112. 3-oxoacyl-[acyl-carrier-protein] synthase (n-C18:0), EC 2.3.1.41
   H+ + Malonyl-[acyl-carrier protein] + Palmitoyl-ACP (n-C16:0ACP) => 3-Oxooctadecanoyl-[acyl-carrier protein] + acyl carrier protein + CO2  (cytosol)
   Genes: 6666666.58931.peg.454 and 6666666.58931.peg.1626
   MetaNetX MNXR79893

113. 3-oxoacyl-[acyl-carrier-protein] reductase (n-C18:0), EC 1.1.1.100
   3-Oxooctadecanoyl-[acyl-carrier protein] + H+ + NADPH <=> (R)-3-Hydroxyoctadecanoyl-[acyl-carrier protein] + NADP+  (cytosol)
   Genes: 6666666.58931.peg.1120 or 6666666.58931.peg.1628
   MetaNetX MNXR27735

114. 3-hydroxyacyl-[acyl-carrier-protein] dehydratase (n-C18:0), EC 4.2.1.59
   (R)-3-Hydroxyoctadecanoyl-[acyl-carrier protein] => H2O + trans-octadec-2-enoyl-[acyl-carrier protein]  (cytosol)
   Genes: 6666666.58931.peg.1813
   MetaNetX MNXR27736

115. enoyl-[acyl-carrier-protein] reductase (NADH) (n-C18:0), EC 1.3.1.9
   H+ + NADH + trans-octadec-2-enoyl-[acyl-carrier protein] => NAD+ + Octadecanoyl-ACP (n-C18:0ACP)  (cytosol)
   Genes: 6666666.58931.peg.1581
   MetaNetX MNXR27738

Genes: 6666666.58931.peg.1813, 6666666.58931.peg.1120, 6666666.58931.peg.1628, 6666666.58931.peg.454, 6666666.58931.peg.1626, 6666666.58931.peg.1581, 6666666.58931.peg.286, 6666666.58931.peg.121

Subsystem: Fatty acid synthesis